1897012.0 (lanl/friendlyNets): Pyrimidine metabolism
Organism: Oscillibacter sp. CAG:241_62_21
52 reactions and 21 genes.
The model file names no subsystems; reactions are grouped by the subsystem or pathway that their identifiers have in BiGG, VMH, KEGG or MetaCyc, so a group may be only a fragment of its pathway.

reaction | equation | compartment | EC | gene rule | PMID
rxn00364_c0: ATP:CMP phosphotransferase | ATP + CMP + H+ ⇌ ADP + CDP | cytosol | 2.7.4.14, 2.7.4.25 | OLA51036.1 or OLA50536.1 or OLA51118.1 | -
rxn00409_c0: ATP:CDP phosphotransferase | ATP + CDP → ADP + CTP | cytosol | 2.7.4.6 | - | -
rxn05235_c0: 2'-Deoxyuridine 5'-triphosphate:oxydized-thioredoxin 2'-oxidoreductase | trdrd + CTP → trdox + H2O + dCTP | cytosol | 1.17.4.2 | OLA50968.1 | -
rxn01705_c0: dCTP:cytidine 5'-phosphotransferase | dCTP + Cytidine ⇌ CMP + H+ + dCDP | cytosol | 2.7.1.48 | OLA49704.1 | -
rxn01219_c0: ATP:dCMP phosphotransferase | dCMP + ATP + H+ ⇌ dCDP + ADP | cytosol | 2.7.4.14, 2.7.4.25 | OLA51036.1 or OLA50536.1 or OLA51118.1 | -
rxn01674_c0: dCTP:uridine 5'-phosphotransferase | Uridine + dCTP ⇌ H+ + UMP + dCDP | cytosol | 2.7.1.48 | OLA49704.1 | -
rxn01129_c0: dATP:uridine 5'-phosphotransferase | dATP + Uridine ⇌ UMP + dADP + H+ | cytosol | 2.7.1.48 | OLA49704.1 | -
rxn00708_c0: Uridine 5'-monophosphate phosphohydrolase | H2O + UMP → Phosphate + Uridine | cytosol | 3.1.3.5 | OLA50032.1 | -
rxn01516_c0: dTTP:uridine 5'-phosphotransferase | Uridine + TTP → H+ + UMP + dTDP | cytosol | 2.7.1.48 | OLA49704.1 | -
rxn01370_c0: dGTP:uridine 5'-phosphotransferase | dGTP + Uridine ⇌ H+ + UMP + dGDP | cytosol | 2.7.1.48 | OLA49704.1 | -
rxn00119_c0: ATP:UMP phosphotransferase | ATP + H+ + UMP ⇌ ADP + UDP | cytosol | 2.7.4.14, 2.7.4.22, 2.7.4.4 | OLA50462.1 | -
rxn01679_c0: dUTP:uridine 5'-phosphotransferase | Uridine + dUTP ⇌ H+ + UMP + dUDP | cytosol | 2.7.1.48 | OLA49704.1 | -
rxn00715_c0: ITP:uridine 5'-phosphotransferase | ITP + Uridine ⇌ H+ + IDP + UMP | cytosol | 2.7.1.48 | OLA49704.1 | -
rxn00707_c0: ITP:cytidine 5'-phosphotransferase | ITP + Cytidine ⇌ IDP + CMP + H+ | cytosol | 2.7.1.48 | OLA49704.1 | -
rxn01706_c0: dUTP:cytidine 5'-phosphotransferase | dUTP + Cytidine ⇌ dUDP + CMP + H+ | cytosol | 2.7.1.48 | OLA49704.1 | -
rxn01517_c0: ATP:dUMP phosphotransferase | ATP + H+ + dUMP ⇌ ADP + dUDP | cytosol | 2.7.4.4, 2.7.4.9 | OLA51742.1 | -
rxn01510_c0: dGTP:cytidine 5'-phosphotransferase | dGTP + Cytidine ⇌ CMP + H+ + dGDP | cytosol | 2.7.1.48 | OLA49704.1 | -
rxn01513_c0: ATP:dTMP phosphotransferase | ATP + H+ + dTMP ⇌ ADP + dTDP | cytosol | 2.7.4.12, 2.7.4.13, 2.7.4.9 | OLA51742.1 | -
rxn01512_c0: ATP:dTDP phosphotransferase | ATP + dTDP → ADP + TTP | cytosol | 2.7.4.6 | - | -
rxn01515_c0: dTTP:cytidine 5'-phosphotransferase | TTP + Cytidine → CMP + H+ + dTDP | cytosol | 2.7.1.48 | OLA49704.1 | -
rxn00712_c0: UTP:uridine 5'-phosphotransferase | UTP + Uridine → UDP + H+ + UMP | cytosol | 2.7.1.48 | OLA49704.1 | -
rxn00713_c0: GTP:uridine 5'-phosphotransferase | GTP + Uridine → GDP + H+ + UMP | cytosol | 2.7.1.48 | OLA49704.1 | -
rxn00709_c0: ATP:uridine 5'-phosphotransferase | ATP + Uridine → ADP + H+ + UMP | cytosol | 2.7.1.48 | OLA49704.1 | -
rxn01128_c0: dATP:cytidine 5'-phosphotransferase | dATP + Cytidine ⇌ CMP + H+ + dADP | cytosol | 2.7.1.48 | OLA49704.1 | -
rxn05289_c0: NADPH:oxidized-thioredoxin oxidoreductase | NADPH + H+ + trdox → NADP + trdrd | cytosol | 1.6.4.5, 1.8.1.9 | - | -
rxn05236_c0: 2'-Deoxyuridine 5'-triphosphate:oxydized-thioredoxin 2'-oxidoreductase | UTP + trdrd → H2O + dUTP + trdox | cytosol | 1.17.4.2 | OLA50968.1 | -
rxn01519_c0: dUTP nucleotidohydrolase | H2O + dUTP → PPi + 2 H+ + dUMP | cytosol | 3.6.1.19, 3.6.1.23 | OLA51347.1 | -
rxn01521_c0: 2'-Deoxyuridine 5'-monophosphate phosphohydrolase | H2O + dUMP → Phosphate + Deoxyuridine | cytosol | 3.1.3.5 | OLA50032.1 | -
rxn01518_c0: ATP:deoxyuridine 5'-phosphotransferase | Deoxyuridine + ATP → ADP + H+ + dUMP | cytosol | 2.7.1.21 | OLA48825.1 | -
rxn01520_c0: 5,10-Methylenetetrahydrofolate:dUMP C-methyltransferase | 5-10-Methylenetetrahydrofolate + dUMP → dTMP + Dihydrofolate | cytosol | 2.1.1.45 | OLA49091.1 | -
rxn01145_c0: Thymidylate 5'-phosphohydrolase | dTMP + H2O → Thymidine + Phosphate | cytosol | 3.1.3.35, 3.1.3.5 | OLA50032.1 | -
rxn01143_c0: ATP:thymidine 5'-phosphotransferase | ATP + Thymidine → ADP + H+ + dTMP | cytosol | 2.7.1.21 | OLA48825.1 | -
rxn01799_c0: deoxyuridine:orthophosphate 2-deoxy-D-ribosyltransferase | Phosphate + Deoxyuridine ⇌ Uracil + deoxyribose-1-phosphate | cytosol | 2.4.2.1, 2.4.2.23, 2.4.2.3 | OLA49030.1 | -
rxn00776_c0: uracil hydro-lyase (adding D-ribose 5-phosphate;pseudouridine-5'-phosphate-forming) | Uracil + ribose-5-phosphate → H2O + Pseudouridine 5'-phosphate | cytosol | 3.2.-.-, 4.2.1.70 | OLA50956.1 | -
rxn00711_c0: UMP:diphosphate phospho-alpha-D-ribosyltransferase | Uracil + PRPP → PPi + H+ + UMP | cytosol | 2.4.2.9 | OLA51006.1 | -
rxn00367_c0: CTP diphosphohydrolase (diphosphate-forming) | H2O + CTP → PPi + CMP + 2 H+ | cytosol | 3.6.1.-, 3.6.1.65, 3.6.1.8 | OLA52234.1 | -
rxn01218_c0: 2'-Deoxycytidine 5'-monophosphate phosphohydrolase | H2O + dCMP → Deoxycytidine + Phosphate | cytosol | 3.1.3.-, 3.1.3.5 | OLA50032.1 | -
rxn01800_c0: Deoxycytidine aminohydrolase | H2O + H+ + Deoxycytidine → NH3 + Deoxyuridine | cytosol | 3.5.4.14, 3.5.4.5 | OLA49101.1 | -
rxn01217_c0: dCMP aminohydrolase | H2O + H+ + dCMP → dUMP + NH3 | cytosol | 3.5.4.12 | OLA49096.1 | -
rxn02375_c0: ATP:pseudouridine 5'-phosphotransferase | Pseudouridine + ATP → Pseudouridine 5'-phosphate + ADP + H+ | cytosol | 2.7.1.83 | OLA51157.1 | -
rxn00363_c0: Cytidine-5'-monophosphate phosphohydrolase | H2O + CMP → Phosphate + Cytidine | cytosol | 3.1.3.5, 3.1.3.91 | OLA50032.1 | -
rxn00369_c0: GTP:cytidine 5'-phosphotransferase | GTP + Cytidine → GDP + CMP + H+ | cytosol | 2.7.1.-, 2.7.1.48 | OLA49704.1 | -
rxn00365_c0: ATP:cytidine 5'-phosphotransferase | ATP + Cytidine → ADP + CMP + H+ | cytosol | 2.7.1.-, 2.7.1.213, 2.7.1.48 | OLA49704.1 | -
rxn00368_c0: UTP:cytidine 5'-phosphotransferase | UTP + Cytidine → UDP + CMP + H+ | cytosol | 2.7.1.48 | OLA49704.1 | -
rxn01368_c0: Cytidine aminohydrolase | H2O + H+ + Cytidine → NH3 + Uridine | cytosol | 3.5.4.5 | OLA49101.1 | -
rxn00714_c0: P1,P4-bis(5'-uridyl)-tetraphosphate uridylohydrolase | UppppU + H2O → UTP + H+ + UMP | cytosol | 3.6.1.17 | OLA51968.1 | -
rxn00463_c0: Uridine triphosphate pyrophosphohydrolase | H2O + UTP → PPi + 2 H+ + UMP | cytosol | 3.6.1.19, 3.6.1.8 | OLA52234.1 | -
rxn00412_c0: UTP:L-glutamine amido-ligase (ADP-forming) | H2O + ATP + L-Glutamine + UTP → ADP + Phosphate + L-Glutamate + CTP + 2 H+ | cytosol | 6.3.4.2 | OLA51067.1 | -
rxn00410_c0: UTP:ammonia ligase(ADP-forming) | ATP + NH3 + UTP → ADP + Phosphate + CTP + 2 H+ | cytosol | 6.3.4.2 | OLA51067.1 | -
rxn01626_c0: 5,6-Dihydrouracil amidohydrolase | Hydrouracil + H2O → 3-Ureidopropanoate + H+ | cytosol | 3.5.2.2 | OLA50033.1 | -
rxn02190_c0: 5,6-Dihydrothymine amidohydrolase | Dihydrothymine + H2O → 3-Ureidoisobutyrate + H+ | cytosol | 3.5.2.2 | OLA50033.1 | -
rxn00117_c0: ATP:UDP phosphotransferase | ATP + UDP → ADP + UTP | cytosol | 2.7.4.6 | - | -